Gut microbiome atlas model msp_0772: Tyrosine metabolism
Organism: Clostridiales bacterium 1 7 47FAA  & VE202-28 (metagenomic species pangenome msp_0772)
9 reactions.
The model file names no subsystems; reactions are grouped by the subsystem or pathway that their identifiers have in BiGG, VMH, KEGG or MetaCyc, so a group may be only a fragment of its pathway.

reaction | equation | compartment | EC | gene rule | PMID
rxn00521: L-Tyrosine phenol-lyase (deaminating) | H2O + L-Tyrosine → NH3 + Pyruvate + Phenol | cytosol | 4.1.99.2 | - | -
rxn00801: 3-Fumarylpyruvate acylhydrolase | H2O + 3-Fumarylpyruvate → Pyruvate + H+ + Fumarate | cytosol | 3.7.1.5 | - | -
rxn01945: 4-hydroxyphenylacetate,NADH:oxygen oxidoreductase (3-hydroxylating) | NADH + O2 + H+ + 4-Hydroxyphenylacetate → H2O + NAD + Homoprotocatechuate | cytosol | 1.14.13.3 | - | -
rxn01946: 4-Hydroxyphenylacetate:CoA ligase (AMP-forming) | ATP + CoA + H+ + 4-Hydroxyphenylacetate → PPi + AMP + 4-Hydroxyphenylacetyl-CoA | cytosol | 6.2.1.30, 6.2.1.- | - | -
rxn02363: 3-Hydroxyphenylacetate,NADH:oxygen oxidoreductase (3-hydroxylating) | NADH + O2 + H+ + 3-Hydroxyphenylacetate → H2O + NAD + Homoprotocatechuate | cytosol | 1.14.13.3 | - | -
rxn03055: 5-carboxymethyl-2-hydroxymuconic-semialdehyde:NAD+ oxidoreductase | H2O + NAD + 5-Carboxymethyl-2-hydroxymuconic semialdehyde → NADH + 2 H+ + 5-Carboxymethyl-2-hydroxymuconate | cytosol | 1.2.1.45, 1.2.1.60 | - | -
rxn03040: 5-Carboxymethyl-2-hydroxymuconate | 5-Carboxymethyl-2-hydroxymuconate → 5-Carboxy-2-oxohept-3-enedioate | cytosol | 5.3.3.10 | - | -
rxn03056: 5-Carboxymethyl-2-hydroxymuconic-semialdehyde:NADP+ oxidoreductase | H2O + NADP + 5-Carboxymethyl-2-hydroxymuconic semialdehyde → NADPH + 2 H+ + 5-Carboxymethyl-2-hydroxymuconate | cytosol | 1.2.1.45 | - | -
rxn03333: 3,4-Dihydroxyphenylethyleneglycol:NAD+ oxidoreductase | NADH + H+ + 3,4-Dihydroxymandelaldehyde → NAD + 3,4-Dihydroxyphenylethyleneglycol | cytosol | 1.1.1.1 | - | -